A KEGG organism pathway
Organism: Vibrio cholerae O1 2012EL-2176 (Prokaryotes > Bacteria > other Gammaproteobacteria > Vibrio)
Projected from a reference pathway through KEGG orthologs, so not all of it need apply to this organism.

[Reaction sequence 1]
1) Tetrahydrofolate <=> 5,10-Methylenetetrahydrofolate. 5,10-Methylenetetrahydrofolate + Glycine + H2O <=> Tetrahydrofolate + L-Serine (R00945, EC 2.1.2.1). Catalysed by glycine hydroxymethyltransferase: glyA (EN18_00115), glyA (EN18_08055).
2) 5,10-Methylenetetrahydrofolate <=> 5,10-Methenyltetrahydrofolate. 5,10-Methylenetetrahydrofolate + NADP+ <=> 5,10-Methenyltetrahydrofolate + NADPH (R01220, EC 1.5.1.5). Catalysed by methylenetetrahydrofolate dehydrogenase (NADP+) / methenyltetrahydrofolate cyclohydrolase: EN18_12830.
3) 5,10-Methenyltetrahydrofolate <=> 10-Formyltetrahydrofolate. 5,10-Methenyltetrahydrofolate + H2O <=> 10-Formyltetrahydrofolate + H+ (R01655, EC 3.5.4.9). Catalysed by methylenetetrahydrofolate dehydrogenase (NADP+) / methenyltetrahydrofolate cyclohydrolase: EN18_12830.
4) 10-Formyltetrahydrofolate <=> Tetrahydrofolate. Tetrahydrofolate + Formate + ATP <=> ADP + Orthophosphate + 10-Formyltetrahydrofolate (R00943, EC 6.3.4.3). Catalysed by formate--tetrahydrofolate ligase: EN18_01465.

[Further reactions]
L-Methionine => S-Adenosyl-L-methionine. Orthophosphate + Diphosphate + S-Adenosyl-L-methionine <=> ATP + L-Methionine + H2O (R00177, EC 2.5.1.6). Catalysed by S-adenosylmethionine synthetase: EN18_19395.
5-Methyltetrahydrofolate <=> Tetrahydrofolate. 5-Methyltetrahydrofolate + L-Homocysteine <=> Tetrahydrofolate + L-Methionine (R00946, EC 2.1.1.13). Catalysed by 5-methyltetrahydrofolate--homocysteine methyltransferase: EN18_18945.
Tetrahydrofolate <=> 5,10-Methylenetetrahydrofolate. [Protein]-S8-aminomethyldihydrolipoyllysine + Tetrahydrofolate <=> Dihydrolipoylprotein + 5,10-Methylenetetrahydrofolate + Ammonia (R04125, EC 2.1.2.10). Catalysed by glycine cleavage system T protein (aminomethyltransferase): gcvT (EN18_00125).
5,10-Methylenetetrahydrofolate <=> Dihydrofolate. dUMP + 5,10-Methylenetetrahydrofolate <=> Dihydrofolate + dTMP (R02101, EC 2.1.1.45). Catalysed by thymidylate synthase: EN18_06785.
Dihydrofolate <=> Tetrahydrofolate. Tetrahydrofolate + NAD+ <=> Dihydrofolate + NADH + H+ (R00936, EC 1.5.1.3). Catalysed by dihydrofolate reductase: EN18_19195; dihydrofolate reductase (trimethoprim resistance protein): EN18_05750, EN18_06645.
Dihydrofolate <=> Tetrahydrofolate. Tetrahydrofolate + NADP+ <=> Dihydrofolate + NADPH + H+ (R00939, EC 1.5.1.3). Catalysed by dihydrofolate reductase: EN18_19195; dihydrofolate reductase (trimethoprim resistance protein): EN18_05750, EN18_06645.
5,10-Methylenetetrahydrofolate => 5-Methyltetrahydrofolate. 5-Methyltetrahydrofolate + NAD+ <=> 5,10-Methylenetetrahydrofolate + NADH + H+ (R07168, EC 1.5.1.54). Catalysed by methylenetetrahydrofolate reductase (NADH): metF (EN18_16430).
5,10-Methenyltetrahydrofolate => Folinic acid. Folinic acid <=> 5,10-Methenyltetrahydrofolate + H2O (R02300, EC 2.1.2.10). Catalysed by glycine cleavage system T protein (aminomethyltransferase): gcvT.
Folinic acid => 5,10-Methenyltetrahydrofolate. ATP + Folinic acid + H+ <=> ADP + Orthophosphate + 5,10-Methenyltetrahydrofolate (R02301, EC 6.3.3.2). Catalysed by 5-formyltetrahydrofolate cyclo-ligase: EN18_15425.
5,10-Methenyltetrahydrofolate => Tetrahydrofolate. 5'-Phosphoribosylglycinamide + 5,10-Methenyltetrahydrofolate + H2O <=> 5'-Phosphoribosyl-N-formylglycinamide + Tetrahydrofolate (R04326, EC 2.1.2.2). Catalysed by phosphoribosylglycinamide formyltransferase 1: purN (EN18_14240).
10-Formyltetrahydrofolate => Tetrahydrofolate. 10-Formyltetrahydrofolate + H2O <=> Formate + Tetrahydrofolate (R00944, EC 3.5.1.10). Catalysed by formyltetrahydrofolate deformylase: EN18_13060.
10-Formyltetrahydrofolate <=> Tetrahydrofolate. 10-Formyltetrahydrofolate + 5'-Phosphoribosylglycinamide <=> Tetrahydrofolate + 5'-Phosphoribosyl-N-formylglycinamide (R04325, EC 2.1.2.2). Catalysed by phosphoribosylglycinamide formyltransferase 1: purN.
10-Formyltetrahydrofolate <=> Tetrahydrofolate. 10-Formyltetrahydrofolate + 1-(5'-Phosphoribosyl)-5-amino-4-imidazolecarboxamide <=> Tetrahydrofolate + 1-(5'-Phosphoribosyl)-5-formamido-4-imidazolecarboxamide (R04560, EC 2.1.2.3). Catalysed by phosphoribosylaminoimidazolecarboxamide formyltransferase / IMP cyclohydrolase: purH (EN18_18250).
Folate => Tetrahydrofolate. Tetrahydrofolate + 2 NAD+ <=> Folate + 2 NADH + 2 H+ (R00937, EC 1.5.1.3). Catalysed by dihydrofolate reductase: EN18_19195; dihydrofolate reductase (trimethoprim resistance protein): EN18_05750, EN18_06645.
Folate => Tetrahydrofolate. Tetrahydrofolate + 2 NADP+ <=> Folate + 2 NADPH + 2 H+ (R00940, EC 1.5.1.3). Catalysed by dihydrofolate reductase: EN18_19195; dihydrofolate reductase (trimethoprim resistance protein): EN18_05750, EN18_06645.
Folate <=> Dihydrofolate. Dihydrofolate + NAD+ <=> Folate + NADH + H+ (R02235, EC 1.5.1.3). Catalysed by dihydrofolate reductase: EN18_19195; dihydrofolate reductase (trimethoprim resistance protein): EN18_05750, EN18_06645.
Folate <=> Dihydrofolate. Dihydrofolate + NADP+ <=> Folate + NADPH + H+ (R02236, EC 1.5.1.3). Catalysed by dihydrofolate reductase: EN18_19195; dihydrofolate reductase (trimethoprim resistance protein): EN18_05750, EN18_06645.

[Other genes on the map]
EN18_00105: glycine dehydrogenase [K00281; EC 1.4.4.2]
EN18_15095: dihydrolipoamide dehydrogenase [K00382; EC 1.8.1.4]
EN18_16220: dihydrolipoamide dehydrogenase [K00382; EC 1.8.1.4]
EN18_00110: glycine cleavage system protein H [K02437]

Name of this pathway: One carbon pool by folate - Vibrio cholerae O1 2012EL-2176
KEGG pathway vcq00670
Class: Metabolism > Metabolism of cofactors and vitamins

[Modules complete in this genome]
C1-unit interconversion, prokaryotes (M00140)
Glycine cleavage system (M00621)
